Biotin metabolism in Vibrio fluvialis I21563
Subsystem of AGORA 1.03 Vibrio fluvialis I21563, a genome-scale metabolic model of Vibrio fluvialis I21563. It holds 8 reactions and 9 genes.

1. 8-amino-7-oxononanoate synthase (AOXSr), EC 2.3.1.47
   L-alanine + H+ + Pimeloyl-CoA ⇌ 8-Amino-7-oxononanoate + CO2 + CoA  (cytosol)
   Genes: g.210315.CDS.844 or g.210315.CDS.3008

2. adenosylmethionine-8-amino-7-oxononanoate transaminase (AMAOTr), EC 2.6.1.62
   8-Amino-7-oxononanoate + S-Adenosyl-L-methionine ⇌ S-Adenosyl-4-methylthio-2-oxobutanoate + 7,8-Diaminononanoate  (cytosol)
   Genes: g.210315.CDS.33

3. dethiobiotin synthase (DBTS), EC 6.3.3.3
   ATP + CO2 + 7,8-Diaminononanoate → ADP + Dethiobiotin + 3 H+ + phosphate  (cytosol)
   Genes: g.210315.CDS.622

4. Biotin synthase (BTS4), EC 2.8.1.6
   S-Adenosyl-L-methionine + Dethiobiotin + Sulfur → Biotin + 5-Deoxyadenosine + H+ + L-methionine  (cytosol)
   Genes: g.210315.CDS.36

5. Biotin sulfoxide reductase (BSORx)
   d-biotin d-sulfoxide + H+ + NADH → Biotin + H2O + NAD+  (cytosol)
   Genes: g.210315.CDS.3176

6. Biotin sulfoxide reductase (BSORy), EC 1.-.-.-
   d-biotin d-sulfoxide + H+ + NADPH → Biotin + H2O + NADP+  (cytosol)
   Genes: g.210315.CDS.3176

7. biotin-carboxyl-carrier-protein:carbon-dioxide ligase (ADP-forming) (BTNCLi)
   Holocarboxylase (biotin covalent bound to Lys residue of apoC) + ATP + Bicarbonate → ADP + Carboxybiotin-carboxyl-carrier protein + H+ + phosphate  (cytosol)
   Genes: (g.210315.CDS.2492) and (g.210315.CDS.2361)

8. Biotinidase (Biotin) (BTND1), EC 3.5.1.12
   Biocytin + H2O → Biotin + L-lysinium(1+)  (cytosol)
   Genes: g.210315.CDS.539